Model Exported from COBRA Toolbox (hongzhonglu/yeast_GEM_multi_omics_analysis): Starch and sucrose metabolism
Organism: Saccharomyces cerevisiae S288C
8 reactions and 21 genes.

1. 1,3-beta-glucan synthase (r_0005)
   UDP-D-glucose => (1->3)-beta-D-glucan + H+ + UDP  (cytoplasm)
   Genes: (RHO1 [YPR165W] and FKS1 [YLR342W]) or (RHO1 [YPR165W] and GSC2 [YGR032W]) or (RHO1 [YPR165W] and FKS3 [YMR306W])
   Note: MetaNetX ID curated (PR #220)

2. 1,6-beta-glucan synthase (r_0006)
   UDP-D-glucose => (1->6)-beta-D-glucan + H+ + UDP  (cytoplasm)
   Genes: SKN1 [YGR143W] or KRE6 [YPR159W]

3. alpha,alpha-trehalase (r_0193)
   H2O + trehalose => 2 D-glucose  (cytoplasm)
   Genes: ATH1 [YPR026W] or NTH2 [YBR001C]

4. alpha,alpha-trehalose-phosphate synthase (UDP-forming) (r_0195)
   D-glucose 6-phosphate + UDP-D-glucose => alpha,alpha-trehalose 6-phosphate + H+ + UDP  (cytoplasm)
   Genes: (TPS1 [YBR126C] and TPS2 [YDR074W] and TSL1 [YML100W]) or (TPS1 [YBR126C] and TPS2 [YDR074W] and TPS3 [YMR261C])
   Note: MetaNetX ID curated (PR #220)

5. trehalose-phosphatase (r_1051)
   alpha,alpha-trehalose 6-phosphate + H2O => phosphate + trehalose  (cytoplasm)
   Genes: (TPS1 [YBR126C] and TPS2 [YDR074W] and TSL1 [YML100W]) or (TPS1 [YBR126C] and TPS2 [YDR074W] and TPS3 [YMR261C])

6. exo-1,3-beta-glucan glucohydrase (r_0370)
   (1->3)-beta-D-glucan + H2O => D-glucose  (cytoplasm)
   Genes: EXG2 [YDR261C] or BGL2 [YGR282C] or EXG1 [YLR300W] or DSE4 [YNR067C] or SPR1 [YOR190W]

7. glycogen (starch) synthase (r_0510)
   UDP-D-glucose => glycogen + H+ + UDP  (cytoplasm)
   Genes: (GSY1 [YFR015C] and GLG2 [YJL137C]) or (GSY1 [YFR015C] and GLG1 [YKR058W]) or (GLG2 [YJL137C] and GSY2 [YLR258W]) or (GLG1 [YKR058W] and GSY2 [YLR258W])
   Note: MetaNetX ID curated (PR #220) | model.S(610,399) curated (PR #222)

8. alpha-glucosidase (r_4378)
   H2O + 6-O-alpha-D-glucopyranosyl-D-fructofuranose => D-fructose + D-glucose  (cytoplasm)

Genes: RHO1, FKS1, GSC2, FKS3, SKN1, KRE6, ATH1, NTH2, TPS1, TPS2, TSL1, TPS3, EXG2, BGL2, EXG1, DSE4, SPR1, GSY1, GLG2, GLG1, GSY2